Starch and sucrose metabolism in Lactiplantibacillus plantarum
Subsystem of Lactobacillus plantarum strain KP (Tjmoutinho/Lactobacillus), a genome-scale metabolic model of Lactiplantibacillus plantarum. It holds 10 reactions and 15 genes.
The model file names no subsystems; reactions are grouped by the subsystem or pathway that their identifiers have in BiGG, VMH, KEGG or MetaCyc, so a group may be only a fragment of its pathway.

1. ATP:alpha-D-glucose-1-phosphate adenylyltransferase, EC 2.7.7.27
   ATP + Glucose-1-phosphate ⇌ PPi + ADPglucose  (cytosol)
   Genes: 1590_._287_._peg_._687 and 1590_._287_._peg_._688

2. alpha,alpha-Trehalose:orthophosphate beta-D-glucosyltransferase, EC 2.4.1.64
   Phosphate + TRHL ⇌ D-Glucose + beta-D-Glucose 1-phosphate  (cytosol)
   Genes: 1590_._287_._peg_._2561 or 1590_._287_._peg_._533

3. Maltose:phosphate 1-beta-D-glucosyltransferase, EC 2.4.1.8
   Phosphate + Maltose ⇌ D-Glucose + beta-D-Glucose 1-phosphate  (cytosol)
   Genes: 1590_._287_._peg_._2561 or 1590_._287_._peg_._533

4. alpha,alpha-Trehalose-6-phosphate phosphoglucohydrolase, EC 3.2.1.122, 3.2.1.93
   H2O + Trehalose 6-phosphate ⇌ D-Glucose + D-glucose-6-phosphate  (cytosol)
   Genes: 1590_._287_._peg_._1969 or 1590_._287_._peg_._461

5. Maltodextrin glucosidase (maltotriose), EC 2.4.1.8, 3.2.1.20
   H2O + Amylotriose ⇌ D-Glucose + Maltose  (cytosol)
   Genes: 1590_._287_._peg_._522 or 1590_._287_._peg_._525 or 1590_._287_._peg_._540

6. maltose glucohydrolase, EC 3.2.1.20
   H2O + Maltose → 2 D-Glucose  (cytosol)
   Genes: (1590_._287_._peg_._522 or 1590_._287_._peg_._525 or 1590_._287_._peg_._540) or 1590_._287_._peg_._855 or 1590_._287_._peg_._759

7. beta-D-Glucose 1-phosphate 1,6-phosphomutase, EC 5.4.2.6
   beta-D-Glucose 1-phosphate ⇌ beta-D-Glucose 6-phosphate  (cytosol)
   Genes: (1590_._287_._peg_._633 or 1590_._287_._peg_._681) or (1590_._287_._peg_._633 or 1590_._287_._peg_._681)

8. cellobiose glucohydrolase, EC 3.2.1.21
   H2O + CELB → 2 beta-D-Glucose  (cytosol)
   Genes: 1590_._287_._peg_._761

9. 3-phospho-D-glyceroyl-phosphate:alpha-D-glucose-1-phosphate 6-phosphotransferase, EC 2.7.1.106
   H+ + Glucose-1-phosphate + 1,3-Bisphospho-D-glycerate ⇌ 3-Phosphoglycerate + alpha-D-glucose-1,6-biphosphate  (cytosol)
   Genes: 1590_._287_._peg_._2338

10. cellobiose glucohydrolase, EC 3.2.1.21, 3.2.1.74
   H2O + CELB → 2 D-Glucose  (cytosol)
   Genes: 1590_._287_._peg_._761